Gut microbiome atlas model msp_0610: Fructose and mannose metabolism
Organism: Fusobacterium nucleatum subsp. animalis (metagenomic species pangenome msp_0610)
6 reactions.
The model file names no subsystems; reactions are grouped by the subsystem or pathway that their identifiers have in BiGG, VMH, KEGG or MetaCyc, so a group may be only a fragment of its pathway.

reaction | equation | compartment | EC | gene rule | PMID
rxn01329: D-Mannose 6-phosphate 1,6-phosphomutase | D-mannose-6-phosphate ⇌ D-Mannose1-phosphate | cytosol | 5.4.2.8 | - | -
rxn00641: GTP:alpha-D-mannose-1-phosphate guanylyltransferase | GTP + D-Mannose1-phosphate ⇌ PPi + GDP-mannose | cytosol | 2.7.7.13 | - | -
rxn01620: L-Fuculose-1-phosphate lactaldehyde-lyase | L-Fuculose1-phosphate ⇌ Glycerone-phosphate + L-Lactaldehyde | cytosol | 4.1.2.17 | - | -
rxn06348: Protein-N(pai)-phosphohistidine:sugar N(pai)-phosphotransferase | H+ + D-Fructose + Protein N-pros-phosphohistidine → D-fructose-1-phosphate + Protein histidine | cytosol | 2.7.1.69 | - | -
rxn01492: ATP:D-fructose-1-phosphate 6-phosphotransferase | ATP + D-fructose-1-phosphate → ADP + D-fructose-1,6-bisphosphate | cytosol | 2.7.1.56 | - | -
rxn01870: D-Fructose 1-phosphate D-glyceraldehyde-3-phosphate-lyase | D-fructose-1-phosphate → Glycerone-phosphate + D-Glyceraldehyde | cytosol | 4.1.2.13 | - | -